Model Exported from COBRA Toolbox (hongzhonglu/yeast_GEM_multi_omics_analysis): Dipeptidases
Organism: Saccharomyces cerevisiae S288C
11 reactions and 1 gene.

1. Vacuolar aminopeptidase 1 (EC 3.4.11.22) (Aminopeptidase yscI) (Leucine aminopeptidase IV) (LAPIV) (Lysosomal aminopeptidase III) (Polypeptidase) (Vacuolar aminopeptidase I) (r_4203)
   H2O + Ala-Gly ⇌ L-alanine + L-glycine  (cytoplasm)
   Genes: APE1 [YKL103C]
   Note: added after new annotation (PR #142)

2. Vacuolar aminopeptidase 1 (EC 3.4.11.22) (Aminopeptidase yscI) (Leucine aminopeptidase IV) (LAPIV) (Lysosomal aminopeptidase III) (Polypeptidase) (Vacuolar aminopeptidase I) (r_4204)
   H2O + Ala-Leu ⇌ L-leucine + L-alanine  (cytoplasm)
   Genes: APE1 [YKL103C]
   Note: added after new annotation (PR #142)

3. dipeptidase (r_4362)
   H2O + Gly-Met → L-methionine + L-glycine  (cytoplasm)

4. dipeptidase (r_4386)
   H2O + Ala-Asp → L-aspartate + L-alanine  (cytoplasm)

5. L-alanyl-gamma-L-glutamate peptidase (r_4409)
   H2O + Ala-Glu → L-glutamate + L-alanine  (cytoplasm)

6. cytosol nonspecific dipeptidase (r_4414)
   H2O + Ala-Gln → L-glutamine + L-alanine  (cytoplasm)

7. Cytosol non-specific dipeptidase (r_4415)
   H2O + Ala-His → L-histidine + L-alanine  (cytoplasm)

8. Cytosol non-specific dipeptidase (r_4416)
   H2O + Ala-Thr → L-alanine + L-threonine  (cytoplasm)

9. Cytosol non-specific dipeptidase (r_4417)
   H2O + Gly-Asn → L-asparagine + L-glycine  (cytoplasm)

10. Cytosol non-specific dipeptidase (r_4418)
   H2O + Gly-Gln → L-glutamine + L-glycine  (cytoplasm)

11. cytosol nonspecific dipeptidase (r_4439)
   H2O + Gly-Glu → L-glutamate + L-glycine  (cytoplasm)